One subsystem of BiGGr 562_12827, a genome-scale metabolic model of Escherichia coli (genome 562.12827): 145 reactions and 132 genes.
The model file names no subsystems; reactions are grouped by the subsystem or pathway that their identifiers have in BiGG, VMH, KEGG or MetaCyc, so a group may be only a fragment of its pathway.

- D-ribulose 5-phosphate(2-) -> (2S)-2-hydroxy-3-oxobutyl phosphate(2-) + formate + hydron in the cytosol. 3,4-Dihydroxy-2-butanone-4-phosphate synthase (EC 4.1.99.12), encoded by PFIMIHLI_02996.
- 5-amino-6-(5-phospho-D-ribosylamino)uracil(2-) + hydron + NADPH(4-) -> 5-amino-6-(5-phosphoribitylamino)uracil(2-) + NADP(3-) in the cytosol. 5-amino-6-(5-phosphoribosylamino)uracil reductase (EC 1.1.1.193), encoded by PFIMIHLI_00329.
- 5-amino-6-(5-phosphoribitylamino)uracil(2-) + H2O -> 5-amino-6-(D-ribitylamino)uracil + phosphate in the cytosol. pyrimidine phosphatase (EC 3.1.3.-, 3.1.3.104), encoded by PFIMIHLI_00743 or PFIMIHLI_03772.
- glutathione disulfide(2-) + hydron + NADPH(4-) <-> 2 glutathionate(1-) + NADP(3-) in the cytosol. glutathione oxidoreductase (EC 1.8.1.7), encoded by PFIMIHLI_03451.
- formaldehyde + glutathionate(1-) <-> S-(hydroxymethyl)glutathione(1-) in the cytosol. formaldehyde glutathione ligase (spontaneous) (EC 4.4.1.22), spontaneous (no gene).
- S-(hydroxymethyl)glutathione(1-) + NAD(1-) <-> S-formylglutathionate(1-) + hydron + NADH(2-) in the cytosol. formaldehyde dehydrogenase (EC 1.1.1, 1.1.1.284), encoded by PFIMIHLI_00273.
- S-formylglutathionate(1-) + H2O -> formate + glutathionate(1-) + hydron in the cytosol. S-Formylglutathione hydralase (EC 3.1.2.12), encoded by PFIMIHLI_02120 or PFIMIHLI_00272.
- coproporphyrinogen III(4-) + 2 hydron + dioxygen -> 2 CO2 + 2 H2O + protoporphyrinogen(2-) in the cytosol. coproporphyrinogen oxidase (O2 required) (EC 1.3.3.3), encoded by PFIMIHLI_02407.
- 1.5 dioxygen + protoporphyrinogen(2-) -> 3 H2O + protoporphyrinate in the cytosol. protoporphyrinogen oxidase (aerobic) (EC 1.3.3.4), encoded by PFIMIHLI_03807.
- iron(2+) + protoporphyrinate -> 2 hydron + ferroheme b(2-) in the cytosol. Ferrochelatase (EC 4.99.1.1), encoded by PFIMIHLI_00389 or PFIMIHLI_02402 or PFIMIHLI_00920.
- 4 hydron + uroporphyrinogen III(8-) -> 4 CO2 + coproporphyrinogen III(4-) in the cytosol. uroporphyrinogen decarboxylase (uroporphyrinogen III) (EC 4.1.1.37), encoded by PFIMIHLI_03957.
- 2 (S)-S-adenosyl-L-methionine + coproporphyrinogen III(4-) -> 2 CO2 + 2 5'-deoxyadenosine + 2 L-methionine + protoporphyrinogen(2-) in the cytosol. Oxygen Independent coproporphyrinogen-III oxidase (EC 1.3.98.3, 1.3.99.22), encoded by PFIMIHLI_03824.
- 5'-deoxyadenosine + H2O -> 5-deoxy-D-ribose + adenine in the cytosol. 5'-deoxyadenosine nuclosidase, encoded by PFIMIHLI_00157.
- 3 fumarate(2-) + protoporphyrinogen(2-) -> protoporphyrinate + 3 succinate(2-) in the cytosol. protoporphyrinogen oxidase (anaerobic) (EC 1.3.3.4), encoded by PFIMIHLI_03807.
- 4-amino-2-methyl-5-diphosphonatooxymethylpyrimidine(3-) + 4-methyl-5-(2-phosphonatooxyethyl)thiazole(2-) + hydron -> diphosphate(3-) + thiamine(1+) monophosphate(2-) in the cytosol. thiamine-phosphate diphosphorylase (EC 2.5.1.3), encoded by PFIMIHLI_03953.
- ATP(4-) + hydron + L-serine <-> diphosphate(3-) + L-seryl-AMP in the cytosol. (L-seryl)adenylate synthase, encoded by PFIMIHLI_00486.
- 3 2,3-dihydroxybenzoyl 5'-adenylate(1-) + 3 L-seryl-AMP -> 6 adenosine 5'-monophosphate(2-) + enterobactin + 9 hydron in the cytosol. enterochelin synthase, encoded by PFIMIHLI_00482.
- N-[(R)-4-phosphonatopantothenoyl]-L-cysteinate(3-) + hydron -> CO2 + D-pantetheine 4'-phosphate(2-) in the cytosol. phosphopantothenoylcysteine decarboxylase (EC 4.1.1.36), encoded by PFIMIHLI_03598.
- ATP(4-) + hydron + D-pantetheine 4'-phosphate(2-) -> 3'-dephospho-CoA(2-) + diphosphate(3-) in the cytosol. pantetheine-phosphate adenylyltransferase (EC 2.7.7.3), encoded by PFIMIHLI_03593.
- ATP(4-) + 3'-dephospho-CoA(2-) -> ADP(3-) + coenzyme A(4-) + hydron in the cytosol. dephospho-CoA kinase (EC 2.7.1.24), encoded by PFIMIHLI_00099.
- ADP(3-) + hydron + thiamine(1+) diphosphate(3-) -> adenosine thiamine triphosphate(2-) + phosphate in the cytosol. ThDP adenylyl transferase (EC 2.7.7), no gene assigned.
- ATP(4-) + coenzyme A(4-) + 2-succinatobenzoate -> adenosine 5'-monophosphate(2-) + diphosphate(3-) + 4-(2-carboxyphenyl)-4-oxobutanoyl-CoA(5-) in the cytosol. o-succinylbenzoate-CoA ligase (EC 6.2.1.26), encoded by PFIMIHLI_02229.
- hydron + 4-(2-carboxyphenyl)-4-oxobutanoyl-CoA(5-) -> 1,4-dihydroxy-2-naphthoyl-CoA(4-) + H2O in the cytosol. 1,4-dihydroxy-2-napthoyl-CoA synthase, encoded by PFIMIHLI_02231.
- 1,4-dihydroxy-2-naphthoyl-CoA(4-) + H2O -> coenzyme A(4-) + 1,4-dihydroxy-2-naphthoate + hydron in the cytosol. 1,4-dihydroxy-2-napthoyl-CoA thioesterase, encoded by PFIMIHLI_01654.
- 1,4-dihydroxy-2-naphthoate + hydron + all-trans-octaprenyl diphosphate(3-) -> 2-demethylmenaquinol-8 + CO2 + diphosphate(3-) in the cytosol. 1,4-dihydroxy-2-naphthoate octaprenyltransferase (EC 2.5.1.74), encoded by PFIMIHLI_03891.
- 2-demethylmenaquinol-8 + (S)-S-adenosyl-L-methionine -> S-adenosyl-L-homocysteine zwitterion + hydron + menaquinol-8 in the cytosol. S-adenosylmethione:2-demthylmenaquinole methyltransferase (menaquinone 8) (EC 2.1.1.163), encoded by PFIMIHLI_03792.
- ATP(4-) + hydron + NMN(-) -> NAD(1-) + diphosphate(3-) in the cytosol. nicotinamide-nucleotide adenylyltransferase (EC 2.7.7.1, 2.7.7.18), encoded by PFIMIHLI_04370 or PFIMIHLI_00540.
- ATP(4-) + NAD(1-) -> ADP(3-) + hydron + NADP(3-) in the cytosol. NAD kinase (EC 2.7.1.23), encoded by PFIMIHLI_02577.
- 2,3-dihydroxy-2,3-dihydrobenzoate + NAD(1-) <-> 2,3-dihydroxybenzoate + hydron + NADH(2-) in the cytosol. 2,3-dihydro-2,3-dihydroxybenzoate dehydrogenase (EC 1.3.1.28), encoded by PFIMIHLI_00496.
- 2,3-dihydroxybenzoate + ATP(4-) + hydron -> 2,3-dihydroxybenzoyl 5'-adenylate(1-) + diphosphate(3-) in the cytosol. 2,3-dihydroxybenzoate adenylate synthase (EC 2.7.7.58), encoded by PFIMIHLI_00494.
- glyceraldehyde 3-phosphate(2-) + hydron + pyruvate -> CO2 + 1-deoxy-D-xylulose 5-phosphate(2-) in the cytosol. 1-deoxy-D-xylulose 5-phosphate synthase (EC 2.2.1.7), encoded by PFIMIHLI_00335.
- 1-deoxy-D-xylulose 5-phosphate(2-) + hydron + NADPH(4-) -> 2-C-methyl-D-erythritol 4-phosphate(2-) + NADP(3-) in the cytosol. 1-deoxy-D-xylulose reductoisomerase (EC 1.1.1.267), encoded by PFIMIHLI_00170.
- 2-C-methyl-D-erythritol 4-phosphate(2-) + CTP(4-) + hydron -> 4-CDP-2-C-methyl-D-erythritol(2-) + diphosphate(3-) in the cytosol. 2-C-methyl-D-erythritol 4-phosphate cytidylyltransferase (EC 2.7.7.60), encoded by PFIMIHLI_02707.
- 4-CDP-2-C-methyl-D-erythritol(2-) + ATP(4-) -> 4-CDP-2-C-methyl-D-erythritol 2-phosphate(4-) + ADP(3-) + hydron in the cytosol. 4-(cytidine 5'-diphospho)-2-C-methyl-D-erythritol kinase (EC 2.7.1.148), encoded by PFIMIHLI_01107.
- 4-CDP-2-C-methyl-D-erythritol 2-phosphate(4-) -> 2-C-methyl-D-erythritol 2,4-cyclic diphosphate(2-) + cytidine 5'-monophosphate(2-) in the cytosol. 2-C-methyl-D-erythritol 2,4-cyclodiphosphate synthase (EC 4.6.1.12), encoded by PFIMIHLI_02706.
- 2 hydron + 5-O-phosphonato-alpha-D-ribofuranosyl diphosphate(5-) + quinolinate(2-) -> CO2 + nicotinate D-ribonucleotide(2-) + diphosphate(3-) in the cytosol. nicotinate-nucleotide diphosphorylase (carboxylating) (EC 2.4.2.19), encoded by PFIMIHLI_00105.
- 5,6-dimethylbenzimidazole + nicotinate D-ribonucleotide(2-) -> alpha-ribazole 5'-phosphate(2-) + hydron + nicotinate in the cytosol. Nicotinate-nucleotide dimethylbenzimidazole phosphoribosyltransferase (EC 2.4.2.21), encoded by PFIMIHLI_01956.
- alpha-ribazole 5'-phosphate(2-) + H2O -> phosphate + alpha-ribazole in the cytosol. alpha-ribazole 5-phosphate phosphatase (EC 3.1.3.73), encoded by PFIMIHLI_00539.
- adenosylcobinamide guanosyl diphosphate(1-) + alpha-ribazole -> cobamamide + guanosine 5'-monophosphate(2-) + hydron in the cytosol. Adenosylcobalamin 5'-phosphate synthase (EC 2.7.8.26), encoded by PFIMIHLI_01957.
- ATP(4-) + cob(I)alamin(1-) + hydron <-> cobamamide + triphosphate(4-) in the cytosol. cob(I)alamin adenosyltransferase (EC 2.5.1.17), encoded by PFIMIHLI_01231.
- ATP(4-) + cobinamide + hydron <-> adenosylcobinamide + triphosphate(4-) in the cytosol. Cobinamide adenyltransferase (EC 2.5.1.17), encoded by PFIMIHLI_01231.
- adenosylcobinamide + ATP(4-) -> adenosylcobinamide phosphate(1-) + ADP(3-) + hydron in the cytosol. Adenosyl cobinamide kinase (EC 2.7.1.156), encoded by PFIMIHLI_01958.
- adenosylcobinamide phosphate(1-) + GTP(4-) + hydron -> adenosylcobinamide guanosyl diphosphate(1-) + diphosphate(3-) in the cytosol. Adenosyl cobinamide phosphate guanyltransferase (EC 2.7.7.62), encoded by PFIMIHLI_01958.
- 4-hydroxy-3-octaprenylbenzoate + hydron -> 2-octaprenylphenol + CO2 in the cytosol. Octaprenyl-hydroxybenzoate decarboxylase (EC 4.1.1.98), encoded by PFIMIHLI_02281.
- 2-octaprenylphenol + 2 ATP(4-) + 3 H2O + NAD(1-) -> 3-(all-trans-octaprenyl)benzene-1,2-diol + 2 ADP(3-) + 3 hydron + NADH(2-) + 2 phosphate in the cytosol. 2-Octaprenylphenol hydroxylase (anaerobic), no gene assigned.
- 3-(all-trans-octaprenyl)benzene-1,2-diol + (S)-S-adenosyl-L-methionine -> 2-methoxy-6-(all-trans-octaprenyl)phenol + S-adenosyl-L-homocysteine zwitterion + hydron in the cytosol. 2-octaprenyl-6-hydroxyphenol methylase (EC 2.1.1.222), encoded by PFIMIHLI_02199.
- 2-methoxy-6-(all-trans-octaprenyl)phenol + hydron + NADPH(4-) + dioxygen -> 6-methoxy-2-octaprenylhydroquinone + H2O + NADP(3-) in the cytosol. 2-octaprenyl-6-methoxyphenol hydroxylase (NADPH), encoded by PFIMIHLI_02868.
- 6-methoxy-2-octaprenylhydroquinone + (S)-S-adenosyl-L-methionine -> 5-methoxy-2-methyl-3-octaprenylhydroquinone + S-adenosyl-L-homocysteine zwitterion + hydron in the cytosol. 2-Octaprenyl-6-methoxy-benzoquinol methylase (EC 2.1.1.201), encoded by PFIMIHLI_03792.
- 5-methoxy-2-methyl-3-octaprenylhydroquinone + 2 ATP(4-) + 3 H2O + NAD(1-) -> 3-demethylubiquinol-8 + 2 ADP(3-) + 3 hydron + NADH(2-) + 2 phosphate in the cytosol. 2-Octaprenyl-3-methyl-6-methoxy-1,4-benzoquinol hydroxylase (anaerobic), no gene assigned.
- 3-demethylubiquinol-8 + (S)-S-adenosyl-L-methionine -> S-adenosyl-L-homocysteine zwitterion + hydron + ubiquinol-8 in the cytosol. 3-Dimethylubiquinonol 3-methyltransferase (EC 2.1.1.64), encoded by PFIMIHLI_02199.
- (2E)-4-hydroxy-3-methylbut-2-enyl diphosphate(3-) + hydron + NADH(2-) -> prenyl diphosphate(3-) + H2O + NAD(1-) in the cytosol. 1-hydroxy-2-methyl-2-(E)-butenyl 4-diphosphate reductase (dmpp) (EC 1.17.1.2), encoded by PFIMIHLI_00026.
- prenyl diphosphate(3-) + isopentenyl diphosphate(3-) -> geranyl diphosphate(3-) + diphosphate(3-) in the cytosol. dimethylallyltranstransferase (EC 2.5.1.1), encoded by PFIMIHLI_00336.
- geranyl diphosphate(3-) + isopentenyl diphosphate(3-) -> 2-trans,6-trans-farnesyl diphosphate(3-) + diphosphate(3-) in the cytosol. geranyltranstransferase (EC 2.5.1.10), encoded by PFIMIHLI_00336.
- 2-trans,6-trans-farnesyl diphosphate(3-) + 8 isopentenyl diphosphate(3-) -> 8 diphosphate(3-) + ditrans,polycis-undecaprenyl diphosphate(3-) in the cytosol. Undecaprenyl diphosphate synthase (EC 2.5.1, 2.5.1.31, 2.5.1.), encoded by PFIMIHLI_00171.
- 2-trans,6-trans-farnesyl diphosphate(3-) + 5 isopentenyl diphosphate(3-) -> all-trans-octaprenyl diphosphate(3-) + 5 diphosphate(3-) in the cytosol. Octaprenyl pyrophosphate synthase (EC 2.5.1.90), encoded by PFIMIHLI_03138.
- 4-hydroxybenzoate + all-trans-octaprenyl diphosphate(3-) -> 4-hydroxy-3-octaprenylbenzoate + diphosphate(3-) in the cytosol. Hydroxybenzoate octaprenyltransferase (EC 2.5.1.39), encoded by PFIMIHLI_04003.
- isopentenyl diphosphate(3-) <-> prenyl diphosphate(3-) in the cytosol. isopentenyl-diphosphate D-isomerase (EC 5.3.3.2), encoded by PFIMIHLI_02850.
- H2O + NAD(1-) -> ADP-D-ribose(2-) + hydron + nicotinamide in the cytosol. NAD nucleosidase (EC 3.2.2.5, 3.2.2.6, 3.5.1.-), no gene assigned.
- (2E)-4-hydroxy-3-methylbut-2-enyl diphosphate(3-) + hydron + NADH(2-) -> H2O + isopentenyl diphosphate(3-) + NAD(1-) in the cytosol. 1-hydroxy-2-methyl-2-(E)-butenyl 4-diphosphate reductase (ipdp) (EC 1.17.1.2), encoded by PFIMIHLI_00026.
- 1-deoxy-D-xylulose 5-phosphate(2-) + NAD(1-) + 4-(phosphonatooxy)-L-threonine(2-) -> CO2 + 2 H2O + hydron + NADH(2-) + pyridoxine 5'-phosphate(2-) + phosphate in the cytosol. Pyridoxine 5'-phosphate synthase, encoded by PFIMIHLI_02529 and PFIMIHLI_00049.
- 2,5-diamino-6-(1-D-ribosylamino)pyrimidin-4(3H)-one 5'-phosphate(2-) + H2O + hydron -> 5-amino-6-(5-phospho-D-ribosylamino)uracil(2-) + ammonium in the cytosol. diaminohydroxyphosphoribosylaminopryrimidine deaminase (25drapp) (EC 3.5.4.26), encoded by PFIMIHLI_00329.
- L-aspartate(1-) + hydron -> beta-alanine + CO2 in the cytosol. aspartate 1-decarboxylase (EC 4.1.1.11, 4.1.1.15), encoded by PFIMIHLI_00127.
- beta-alanine + ATP(4-) + (R)-pantoate -> adenosine 5'-monophosphate(2-) + hydron + (R)-pantothenate + diphosphate(3-) in the cytosol. pantothenate synthase (EC 6.3.2.1), encoded by PFIMIHLI_00129.
- biotinate sulfoxide(1-) + hydron + NADPH(4-) -> biotinate + H2O + NADP(3-) in the cytosol. Biotin sulfoxide reductase (EC 1.-.-.-), encoded by PFIMIHLI_03506.
- H2O + NADP(3-) -> NAD(1-) + phosphate in the cytosol. NADP phosphatase (EC 3.1.3.-, 3.1.3.1, 3.1.3.2), no gene assigned.
- D-erythrose 4-phosphate(2-) + H2O + NAD(1-) <-> 4-O-phosphonato-D-erythronate(3-) + 2 hydron + NADH(2-) in the cytosol. Erythrose 4-phosphate dehydrogenase (EC 1.2.1.72), encoded by PFIMIHLI_02887 or PFIMIHLI_01748 or PFIMIHLI_01382.
- 4-O-phosphonato-D-erythronate(3-) + NAD(1-) <-> hydron + NADH(2-) + (R)-3-hydroxy-2-oxo-4-(phosphonatoooxy)butanoate in the cytosol. Erythronate 4-phosphate (4per) dehydrogenase (EC 1.1.1.290), encoded by PFIMIHLI_02290.
- biotinate sulfoxide(1-) + hydron + NADH(2-) -> biotinate + H2O + NAD(1-) in the cytosol. Biotin sulfoxide reductase, encoded by PFIMIHLI_03506.
- NAD(1-) + pyridoxine 5'-phosphate(2-) -> hydron + NADH(2-) + pyridoxal 5'-phosphate(2-) in the cytosol. pyridoxine 5'-phosphate oxidase (anaerboic, no gene assigned.
- hydron + NADPH(4-) + riboflavin -> NADP(3-) + 1,5-dihydroriboflavin in the cytosol. flavin reductase (EC 1.5.1.30, 1.5.1.41), encoded by PFIMIHLI_03801 or (PFIMIHLI_02724 and PFIMIHLI_02723).
- dihydrofolate(2-) + hydron + NADPH(4-) <-> NADP(3-) + (6S)-5,6,7,8-tetrahydrofolate(2-) in the cytosol. dihydrofolate reductase (EC 1.5.1.3), encoded by PFIMIHLI_01571 or PFIMIHLI_00045.
- 2-dehydropantoate + hydron + NADPH(4-) -> NADP(3-) + (R)-pantoate in the cytosol. 2-dehydropantoate 2-reductase (EC 1.1.1.169), encoded by PFIMIHLI_00340 or PFIMIHLI_03734.
- hydron + NADH(2-) + riboflavin -> NAD(1-) + 1,5-dihydroriboflavin in the cytosol. flavin reductase (NAD) (EC 1.5.1.36, 1.5.1.41), encoded by PFIMIHLI_03801.
- 3 hydron + 2 NADPH(4-) + 7-cyano-7-deazaguanine -> 2 NADP(3-) + 7-ammoniomethyl-7-deazaguanine in the cytosol. 7-cyano-7-deazaguanine reductase (EC 1.7.1.13), encoded by PFIMIHLI_04136.
- 5,6,7,8-tetrahydropterin-6-carboxylate + hydron -> 7-carboxylato-7-deazaguanine + ammonium in the cytosol. 7-deaza-7-carboxyguanine synthase (EC 4.3.99.3), no gene assigned.
- ATP(4-) + 7-carboxylato-7-deazaguanine + ammonium -> ADP(3-) + H2O + hydron + phosphate + 7-cyano-7-deazaguanine in the cytosol. 7-cyano-7-carbaguanine synthase (EC 6.3.4.20), encoded by PFIMIHLI_00359.
- 7,8-dihydromonapterin + hydron + NADPH(4-) -> NADP(3-) + tetrahydromonapterin in the cytosol. Dihydromonapterin reductase, encoded by PFIMIHLI_01571.
- 2-oxoglutarate(2-) + hydron + isochorismate(2-) -> (1R,2S,5S,6S)-2-(3-carboxylatopropanoyl)-5-[(1-carboxylatovinyl)oxy]-6-hydroxycyclohex-3-ene-1-carboxylate + CO2 in the cytosol. 2-succinyl-5-enolpyruvyl-6-hydroxy-3-cyclohexene-1-carboxylate synthase (EC 2.2.1.9), encoded by PFIMIHLI_02233.
- (1R,2S,5S,6S)-2-(3-carboxylatopropanoyl)-5-[(1-carboxylatovinyl)oxy]-6-hydroxycyclohex-3-ene-1-carboxylate -> (1R,6R)-2-(3-carboxylatopropanoyl)-6-hydroxycyclohexa-2,4-diene-1-carboxylate + pyruvate in the cytosol. 2-succinyl-6-hydroxy-2,4-cyclohexadiene 1-carboxylate synthase (EC 4.2.99.20), encoded by PFIMIHLI_02232.
- (1R,6R)-2-(3-carboxylatopropanoyl)-6-hydroxycyclohexa-2,4-diene-1-carboxylate -> H2O + 2-succinatobenzoate in the cytosol. O-succinylbenzoate-CoA synthase (EC 4.2.1.113), encoded by PFIMIHLI_02230.
- 5-methoxy-2-methyl-3-octaprenylhydroquinone + hydron + NADPH(4-) + dioxygen -> 3-demethylubiquinol-8 + H2O + NADP(3-) in the cytosol. 2-Octaprenyl-3-methyl-6-methoxy-1,4-benzoquinol hydroxylase (NADPHl), encoded by PFIMIHLI_00563.
- 2-octaprenylphenol + hydron + NADPH(4-) + dioxygen -> 3-(all-trans-octaprenyl)benzene-1,2-diol + H2O + NADP(3-) in the cytosol. 2-Octaprenylphenol hydroxylase (NADPH), encoded by PFIMIHLI_02867.
- L-alanine + pyridoxal 5'-phosphate(2-) -> pyridoxamine 5'-phosphate(1-) + pyruvate in the cytosol. alanine transaminase, encoded by PFIMIHLI_00769 or PFIMIHLI_02516.
- H2O + dioxygen + pyridoxamine 5'-phosphate(1-) -> hydrogen peroxide + ammonium + pyridoxal 5'-phosphate(2-) in the cytosol. pyridoxamine 5'-phosphate oxidase (EC 1.4.3.5), encoded by PFIMIHLI_01605.
- D-alanine + pyridoxal 5'-phosphate(2-) -> pyridoxamine 5'-phosphate(1-) + pyruvate in the cytosol. D-alanine transaminase, encoded by PFIMIHLI_02516 or PFIMIHLI_00769.
- H2O + pyridoxamine 5'-phosphate(1-) -> phosphate + pyridoxaminium(1+) in the cytosol. hypothetical enyme (EC 3.1.3.74), no gene assigned.
- H2O + pyridoxal 5'-phosphate(2-) -> phosphate + pyridoxal in the cytosol. Pyridoxal 5-phosphate phosphatase (EC 3.1.3.74), encoded by PFIMIHLI_00361 or PFIMIHLI_03785 or PFIMIHLI_00665 or PFIMIHLI_00572.
- L-glutamate(1-) + (R)-3-hydroxy-2-oxo-4-(phosphonatoooxy)butanoate <-> 2-oxoglutarate(2-) + 4-(phosphonatooxy)-L-threonine(2-) in the cytosol. O-Phospho-4-hydroxy-L-threonine:2-oxoglutarate aminotransferase (EC 2.6.1.52), encoded by PFIMIHLI_00806.
- ATP(4-) + (R)-pantothenate -> (R)-4'-phosphonatopantothenate(3-) + ADP(3-) + hydron in the cytosol. pantothenate kinase (EC 2.7.1.33), encoded by PFIMIHLI_03934.
- H2O + pyridoxine 5'-phosphate(2-) -> phosphate + pyridoxine in the cytosol. Pyridoxine 5-phosphate phosphatase (EC 3.1.3.74), encoded by PFIMIHLI_00665.
- ATP(4-) + pyridoxine -> ADP(3-) + hydron + pyridoxine 5'-phosphate(2-) in the cytosol. pyridoxine kinase (EC 2.7.1.35), encoded by PFIMIHLI_02389.
- dioxygen + pyridoxine 5'-phosphate(2-) -> hydrogen peroxide + pyridoxal 5'-phosphate(2-) in the cytosol. pyridoxine 5'-phosphate oxidase (EC 1.4.3.5), encoded by PFIMIHLI_01605.
- H2O + nicotinamide -> nicotinate + ammonium in the cytosol. nicotinamidase (EC 3.5.1.19), encoded by PFIMIHLI_01737.
- ATP(4-) + H2O + nicotinate + 5-O-phosphonato-alpha-D-ribofuranosyl diphosphate(5-) -> ADP(3-) + nicotinate D-ribonucleotide(2-) + phosphate + diphosphate(3-) in the cytosol. nicotinic acid mononucleotide pyrophosphorylase (EC 6.3.4.21), encoded by PFIMIHLI_00830.
- ATP(4-) + L-cysteine zwitterion + 1-deoxy-D-xylulose 5-phosphate(2-) + L-tyrosine -> p-hydroxybenzyl alcohol + 4-methyl-5-(2-phosphonatooxyethyl)thiazole(2-) + L-alanine + adenosine 5'-monophosphate(2-) + CO2 + H2O + hydron + diphosphate(3-) in the cytosol. thiazole phosphate synthesis, encoded by PFIMIHLI_03058.
- ATP(4-) + 3'-dephospho-CoA(2-) -> 2'-(5-triphosphoribosyl)-3'-dephospho-CoA(6-) + adenine in the cytosol. triphosphoribosyl-dephospho-CoA synthase (EC 2.4.2.52), encoded by PFIMIHLI_00514.
- ATP(4-) + thiamine(1+) monophosphate(2-) -> ADP(3-) + thiamine(1+) diphosphate(3-) in the cytosol. thiamine-phosphate kinase (EC 2.7.4.16), encoded by PFIMIHLI_00332.
- H2O + thiamine(1+) diphosphate(3-) -> hydron + phosphate + thiamine(1+) monophosphate(2-) in the cytosol. thiamin pyrophosphatase (EC 3.6.1, 3.6.1.-, 3.6.1.15), encoded by PFIMIHLI_01033.
- 2 6,7-dimethyl-8-(1-D-ribityl)lumazine -> 5-amino-6-(D-ribitylamino)uracil + riboflavin in the cytosol. riboflavin synthase (EC 2.5.1.9), encoded by PFIMIHLI_01630.
- 4-amino-5-hydroxymethyl-2-methylpyrimidine + ATP(4-) -> 4-amino-2-methyl-5-phosphonatooxymethylpyrimidine(2-) + ADP(3-) + hydron in the cytosol. hydroxymethylpyrimidine kinase (ATP) (EC 2.7.1.49), encoded by PFIMIHLI_02068 or PFIMIHLI_02389.
- 4-amino-2-methyl-5-phosphonatooxymethylpyrimidine(2-) + ATP(4-) -> 4-amino-2-methyl-5-diphosphonatooxymethylpyrimidine(3-) + ADP(3-) in the cytosol. phosphomethylpyrimidine kinase (EC 2.7.4.7), encoded by PFIMIHLI_02068.
- 4-amino-2-methyl-5-diphosphonatooxymethylpyrimidine(3-) + H2O -> 4-amino-2-methyl-5-phosphonatooxymethylpyrimidine(2-) + hydron + phosphate in the cytosol. 2-Methyl-4-amino-5-hydroxymethylpyrimidine diphosphatase, encoded by PFIMIHLI_00361 or PFIMIHLI_01033.
- chorismate(2-) <-> isochorismate(2-) in the cytosol. isochorismate synthase (EC 5.4.4.2), encoded by PFIMIHLI_02234.
- H2O + isochorismate(2-) -> 2,3-dihydroxy-2,3-dihydrobenzoate + pyruvate in the cytosol. isochorismatase (EC 3.3.2.1), encoded by PFIMIHLI_00495.
- (S)-4-amino-5-oxopentanoic acid <-> 5-aminolevulinic acid in the cytosol. glutamate-1-semialdehyde aminotransferase (EC 5.4.3.8), encoded by PFIMIHLI_00152.
- 2 5-aminolevulinic acid -> 2 H2O + hydron + porphobilinogen(1-) in the cytosol. porphobilinogen synthase (EC 4.2.1.24), encoded by PFIMIHLI_00285.
- H2O + 4 porphobilinogen(1-) -> preuroporphyrinogen(8-) + 4 ammonium in the cytosol. hydroxymethylbilane synthase (EC 2.5.1.61, 4.3.1.8), encoded by PFIMIHLI_03765.
- preuroporphyrinogen(8-) -> H2O + uroporphyrinogen III(8-) in the cytosol. uroporphyrinogen-III synthase (EC 4.2.1.75), encoded by PFIMIHLI_03764.
- 2 (S)-S-adenosyl-L-methionine + uroporphyrinogen III(8-) -> 2 S-adenosyl-L-homocysteine zwitterion + precorrin-2(7-) + hydron in the cytosol. uroporphyrinogen methyltransferase (EC 2.1.1.107), encoded by PFIMIHLI_03321.
- chorismate(2-) + L-glutamine -> 4-amino-4-deoxychorismate(1-) + L-glutamate(1-) in the cytosol. 4-amino-4-deoxychorismate synthase (EC 2.6.1.85), encoded by PFIMIHLI_01780 and PFIMIHLI_03313.
- 4-amino-4-deoxychorismate(1-) -> 4-aminobenzoate + hydron + pyruvate in the cytosol. 4-aminobenzoate synthase (EC 4.1.3.38), encoded by PFIMIHLI_00995 or PFIMIHLI_04002.
- 4-aminobenzoate + (2-amino-4-hydroxy-7,8-dihydropteridin-6-yl)methyl diphosphate(3-) -> 7,8-dihydropteroate + diphosphate(3-) in the cytosol. dihydropteroate synthase (EC 2.5.1.15), encoded by PFIMIHLI_03128.
- ATP(4-) + 7,8-dihydropteroate + L-glutamate(1-) -> ADP(3-) + dihydrofolate(2-) + hydron + phosphate in the cytosol. dihydrofolate synthase (EC 6.3.2.12, 6.3.2.17), encoded by PFIMIHLI_02285.
- N-(4-aminobenzoyl)-L-glutamate + H2O <-> 4-aminobenzoate + L-glutamate(1-) in the cytosol. p-aminobenzoyl-glutamate hydrolase, encoded by PFIMIHLI_01303 and PFIMIHLI_01304.
- ATP(4-) + L-cysteine zwitterion + L-glutamate(1-) -> ADP(3-) + L-gamma-glutamyl-L-cysteinate(1-) + hydron + phosphate in the cytosol. gamma-glutamylcysteine synthetase (EC 6.3.2.2), encoded by PFIMIHLI_02646.
- ATP(4-) + L-gamma-glutamyl-L-cysteinate(1-) + glycine -> ADP(3-) + glutathionate(1-) + hydron + phosphate in the cytosol. glutathione synthetase (EC 6.3.2.3), encoded by PFIMIHLI_02904.
- H2O + NMN(-) -> ammonium + nicotinate D-ribonucleotide(2-) in the cytosol. nicotinamide-nucleotide amidase (EC 3.5.1.42), encoded by PFIMIHLI_02659.
- ATP(4-) + deamido-NAD(2-) + ammonium -> adenosine 5'-monophosphate(2-) + hydron + NAD(1-) + diphosphate(3-) in the cytosol. NAD synthase (nh3) (EC 6.3.1.5, 6.3.5.1), encoded by PFIMIHLI_01709.
- ATP(4-) + 1-deoxy-D-xylulose -> ADP(3-) + 1-deoxy-D-xylulose 5-phosphate(2-) + hydron in the cytosol. 1-Deoxy-D-xylulose kinase (EC 2.7.1), encoded by PFIMIHLI_03521.
- 3-methyl-2-oxobutanoate + H2O + (6R)-5,10-methylenetetrahydrofolate(2-) -> 2-dehydropantoate + (6S)-5,6,7,8-tetrahydrofolate(2-) in the cytosol. 3-methyl-2-oxobutanoate hydroxymethyltransferase (EC 2.1.2.11), encoded by PFIMIHLI_00130.
- ATP(4-) + thiamine(1+) -> ADP(3-) + hydron + thiamine(1+) monophosphate(2-) in the cytosol. thiamine kinase (EC 2.7.1.89), encoded by PFIMIHLI_01005.
- chorismate(2-) -> 4-hydroxybenzoate + pyruvate in the cytosol. Chorismate pyruvate lyase (EC 4.1.3.40), encoded by PFIMIHLI_04002 or PFIMIHLI_00995.
- L-aspartate(1-) + ubiquinone-8 -> hydron + iminoaspartate + ubiquinol-8 in the cytosol. L-aspartate oxidase, encoded by PFIMIHLI_02539.
- glycerone phosphate(2-) + iminoaspartate -> 2 H2O + phosphate + quinolinate(2-) in the cytosol. quinolinate synthase (EC 2.5.1.72), encoded by PFIMIHLI_00649.
- L-aspartate(1-) + fumarate(2-) -> hydron + iminoaspartate + succinate(2-) in the cytosol. L-aspartate oxidase (EC 1.5.99), encoded by PFIMIHLI_02539.
- L-aspartate(1-) + menaquinone-8 -> hydron + iminoaspartate + menaquinol-8 in the cytosol. L-aspartate oxidase, encoded by PFIMIHLI_02539.
- L-aspartate(1-) + dioxygen -> hydrogen peroxide + hydron + iminoaspartate in the cytosol. L-aspartate oxidase (EC 1.4.3.16), encoded by PFIMIHLI_02539.
- N-(2,3-dihydroxybenzoyl)-L-serinate + H2O -> 2,3-dihydroxybenzoate + L-serine in the cytosol. 2,3-dihydroxybenzoylserine hydrolase, no gene assigned.
- H2O + NMN(-) -> hydron + nicotinamide + D-ribofuranose 5-phosphate(2-) in the cytosol. NMN nucleosidase (EC 3.2.2.14), no gene assigned.
- (8S)-8-amino-7-oxononanoic acid zwitterion + (S)-S-adenosyl-L-methionine <-> S-adenosyl-4-methylthio-2-oxobutanoate + (7R,8S)-7,8-diammoniononanoate in the cytosol. adenosylmethionine-8-amino-7-oxononanoate transaminase (EC 2.6.1.62), encoded by PFIMIHLI_00673.
- ATP(4-) + CO2 + (7R,8S)-7,8-diammoniononanoate -> ADP(3-) + (4R,5S)-dethiobiotin(1-) + 3 hydron + phosphate in the cytosol. dethiobiotin synthase (EC 6.3.3.3), encoded by PFIMIHLI_00677.
- glutathionate(1-) + H2O -> L-cysteinylglycine zwitterion + L-glutamate(1-) in the periplasm. glutathione hydralase (periplasmic) (EC 3.4.19, 3.4.19.13), encoded by PFIMIHLI_03397.
- (S)-S-adenosyl-L-methionine + malonyl-CoA(5-) -> S-adenosyl-L-homocysteine zwitterion + malonyl-CoA methyl ester(4-) in the cytosol. Malonyl-CoA methyltransferase, encoded by PFIMIHLI_00676.
- (S)-S-adenosyl-L-methionine + NADPH(4-) + L-tyrosine -> p-cresol + 5'-deoxyadenosine + dehydroglycinate + hydron + L-methionine + NADP(3-) in the cytosol. tyrosine lyase (EC 4.1.99.19), encoded by PFIMIHLI_03950.
- (S)-S-adenosyl-L-methionine + prephenate(2-) -> S-adenosyl-S-carboxymethyl-L-homocysteine dizwitterion + H2O + keto-phenylpyruvate in the cytosol. carboxy-S-adenosyl-L-methionine synthase, encoded by PFIMIHLI_01841.
- 4-hydroxy-L-threonine + ATP(4-) -> ADP(3-) + hydron + 4-(phosphonatooxy)-L-threonine(2-) in the cytosol. 4-Hydroxy-L-threonine kinase (EC 2.7.1), encoded by PFIMIHLI_00002.
- GTP(4-) + 3 H2O -> 2,5-diamino-6-(1-D-ribosylamino)pyrimidin-4(3H)-one 5'-phosphate(2-) + formate + 2 hydron + diphosphate(3-) in the cytosol. GTP cyclohydrolase II (25drapp) (EC 3.5.4.25), encoded by PFIMIHLI_01241.
- ATP(4-) + GTP(4-) -> adenosine 5'-monophosphate(2-) + guanosine 3'-diphosphate 5'-triphosphate(7-) + hydron in the cytosol. GTP diphosphokinase (EC 2.7.6.5), encoded by PFIMIHLI_02744.
- guanosine 3'-diphosphate 5'-triphosphate(7-) + H2O -> GTP(4-) + diphosphate(3-) in the cytosol. guanosine 3'-diphosphate 5'-triphosphate 3'-diphosphatase (EC 3.1.7.2), encoded by PFIMIHLI_03609.
- GTP(4-) + H2O -> 7,8-dihydroneopterin 3'-triphosphate(4-) + formate + hydron in the cytosol. GTP cyclohydrolase I (EC 3.5.4.16), encoded by PFIMIHLI_02119.
- 7,8-dihydroneopterin 3'-triphosphate(4-) + H2O -> 7,8-dihydroneopterin 3'-phosphate(2-) + hydron + diphosphate(3-) in the cytosol. Dihydroneopterin triphosphate pyrophosphatase (EC 3.6.1.67), encoded by PFIMIHLI_01836 or PFIMIHLI_00096.
- 7,8-dihydroneopterin 3'-triphosphate(4-) <-> 7,8-dihydromonapterin 3-triphosphate(4-) in the cytosol. dihydroneopterin triphosphate 2'-epimerase (EC 5.1.99.), encoded by PFIMIHLI_02273.
- 7,8-dihydroneopterin 3'-triphosphate(4-) + H2O -> acetaldehyde + 5,6,7,8-tetrahydropterin-6-carboxylate + hydron + triphosphate(4-) in the cytosol. 6-carboxy-5,6,7,8-tetrahydropterin synthase (EC 4.1.2.50), encoded by PFIMIHLI_02725.
- H2O + guanosine 3',5'-bis(diphosphate)(6-) -> GDP(3-) + diphosphate(3-) in the cytosol. guanosine-3',5'-bis(diphosphate) 3'-diphosphatase (EC 3.1.7.2), encoded by PFIMIHLI_03609.
- ATP(4-) + GDP(3-) -> adenosine 5'-monophosphate(2-) + hydron + guanosine 3',5'-bis(diphosphate)(6-) in the cytosol. GDP diphosphokinase (EC 2.7.6.5), encoded by PFIMIHLI_02744 or PFIMIHLI_03609.

Genes: PFIMIHLI_00769, PFIMIHLI_02516, PFIMIHLI_00329, PFIMIHLI_02996, PFIMIHLI_01630, PFIMIHLI_00743, PFIMIHLI_03772, PFIMIHLI_02407, PFIMIHLI_03451, PFIMIHLI_00336, PFIMIHLI_03764, PFIMIHLI_03957, PFIMIHLI_00171, PFIMIHLI_03953, PFIMIHLI_03598, PFIMIHLI_02389, PFIMIHLI_01605, PFIMIHLI_00806, PFIMIHLI_04370, PFIMIHLI_00540, PFIMIHLI_02068, PFIMIHLI_02577, PFIMIHLI_02234, PFIMIHLI_02230, PFIMIHLI_00496, PFIMIHLI_00495, PFIMIHLI_00361, PFIMIHLI_03785, PFIMIHLI_00665, PFIMIHLI_00572, PFIMIHLI_00152, PFIMIHLI_00335, PFIMIHLI_01107, PFIMIHLI_02706, PFIMIHLI_00105, PFIMIHLI_02199, PFIMIHLI_03593, PFIMIHLI_00170, PFIMIHLI_01241, PFIMIHLI_02281, PFIMIHLI_01780, PFIMIHLI_03313, PFIMIHLI_00995, PFIMIHLI_04002, PFIMIHLI_00539, PFIMIHLI_02744, PFIMIHLI_00389, PFIMIHLI_02402, PFIMIHLI_00920, PFIMIHLI_04003, PFIMIHLI_03934, PFIMIHLI_03138, PFIMIHLI_00099, PFIMIHLI_00026, PFIMIHLI_02659, PFIMIHLI_01737, PFIMIHLI_00127, PFIMIHLI_00677, PFIMIHLI_02646, PFIMIHLI_01709, PFIMIHLI_01958, PFIMIHLI_01957, PFIMIHLI_00332, PFIMIHLI_03521, PFIMIHLI_02529, PFIMIHLI_00049, PFIMIHLI_00285, PFIMIHLI_00482, PFIMIHLI_00130, PFIMIHLI_01005, PFIMIHLI_00486, PFIMIHLI_03506, PFIMIHLI_02119, PFIMIHLI_02285, PFIMIHLI_02539, PFIMIHLI_03128, PFIMIHLI_00649, PFIMIHLI_01231, PFIMIHLI_01033, PFIMIHLI_03801, PFIMIHLI_02724, PFIMIHLI_02723, PFIMIHLI_03609, PFIMIHLI_01836, PFIMIHLI_00096, PFIMIHLI_00273, PFIMIHLI_02273, PFIMIHLI_03765, PFIMIHLI_02707, PFIMIHLI_00830, PFIMIHLI_01571, PFIMIHLI_00045, PFIMIHLI_01956, PFIMIHLI_02887, PFIMIHLI_01748, PFIMIHLI_01382, PFIMIHLI_00340, PFIMIHLI_03734, PFIMIHLI_00673, PFIMIHLI_02904, PFIMIHLI_03824, PFIMIHLI_03807, PFIMIHLI_02229, PFIMIHLI_00129, PFIMIHLI_02850, PFIMIHLI_03321, PFIMIHLI_00514, PFIMIHLI_00494, PFIMIHLI_03792, PFIMIHLI_02290, PFIMIHLI_00157, PFIMIHLI_02120, PFIMIHLI_00272, PFIMIHLI_03891, PFIMIHLI_03397, PFIMIHLI_00676, PFIMIHLI_00359, PFIMIHLI_04136, PFIMIHLI_02725, PFIMIHLI_02232, PFIMIHLI_02868, PFIMIHLI_01303, PFIMIHLI_01304, PFIMIHLI_02233, PFIMIHLI_02231, PFIMIHLI_01654, PFIMIHLI_03950, PFIMIHLI_01841, PFIMIHLI_00002, PFIMIHLI_00563, PFIMIHLI_02867, PFIMIHLI_03058

Subsystem: Cofactor and Prosthetic Group Biosynthesis